Pentose phosphate pathway in Denitrovibrio acetiphilus (strain DSM 12809 / N2460)
Subsystem of Path2Models BMID000000141457, a genome-scale metabolic model of Denitrovibrio acetiphilus (strain DSM 12809 / N2460). It holds 16 reactions and 21 genes.
The model assigns no subsystems; reactions are grouped by the KEGG pathway of their KEGG reaction, so a group may be only a fragment of its pathway. Arrows are two-way because the pipeline did not curate directions.

- D-fructofuranose 1,6-bisphosphate(4-) <=> D-glyceraldehyde 3-phosphate + glycerone phosphate in the intracellular. D-fructose-1,6-bisphosphate D-glyceraldehyde-3-phosphate-lyase (glycerone-phosphate-forming) (EC 4.1.2.13), encoded by Dacet_2524 or MetaCyc_GHC2_2566_MONOMER.
- sedoheptulose 7-phosphate(2-) + D-glyceraldehyde 3-phosphate <=> D-xylulose 5-phosphate(2-) + D-ribose 5-phosphate in the intracellular. Sedoheptulose-7-phosphate:D-glyceraldehyde-3-phosphate glycolaldehyde transferase (EC 2.2.1.1), encoded by Dacet_2924 or MetaCyc_GHC2_2972_MONOMER.
- H(+) + AMP + 5-phosphoribosyl diphosphate <=> ATP + D-ribose 5-phosphate in the intracellular. ATP:D-ribose-5-phosphate diphosphotransferase (EC 2.7.6.1), encoded by Dacet_0070 or MetaCyc_GHC2_71_MONOMER.
- H(+) + ADP + D-ribose 5-phosphate <=> ATP + beta-D-ribose in the intracellular. ATP:D-ribose 5-phosphotransferase (EC 2.7.1.15), encoded by Dacet_0214.
- D-ribulose 5-phosphate(2-) <=> D-ribose 5-phosphate in the intracellular. D-ribose-5-phosphate aldose-ketose-isomerase (EC 5.3.1.20, 5.3.1.6), encoded by Dacet_1918 or MetaCyc_GHC2_1944_MONOMER.
- alpha-D-ribose 1-phosphate(2-) <=> D-ribose 5-phosphate in the intracellular. D-Ribose 1,5-phosphomutase (EC 5.4.2.2, 5.4.2.7), encoded by Dacet_0873.
- D-xylulose 5-phosphate(2-) <=> D-ribulose 5-phosphate(2-) in the intracellular. D-Ribulose-5-phosphate 3-epimerase (EC 5.1.3.1), encoded by Dacet_0440 or MetaCyc_GHC2_449_MONOMER.
- D-xylulose 5-phosphate(2-) + D-erythrose 4-phosphate(2-) <=> D-glyceraldehyde 3-phosphate + beta-D-fructofuranose 6-phosphate(2-) in the intracellular. D-Fructose 6-phosphate:D-glyceraldehyde-3-phosphate glycolaldehyde transferase (EC 2.2.1.1), encoded by Dacet_2924 or MetaCyc_GHC2_2972_MONOMER.
- D-erythrose 4-phosphate(2-) + beta-D-fructofuranose 6-phosphate(2-) <=> sedoheptulose 7-phosphate(2-) + D-glyceraldehyde 3-phosphate in the intracellular. sedoheptulose-7-phosphate:D-glyceraldehyde-3-phosphate glyceronetransferase (EC 2.2.1.2), encoded by Dacet_0039 or MetaCyc_GHC2_39_MONOMER.
- H(+) + D-fructofuranose 1,6-bisphosphate(4-) + ADP <=> ATP + beta-D-fructofuranose 6-phosphate(2-) in the intracellular. ATP:D-fructose-6-phosphate 1-phosphotransferase (EC 2.7.1.11), encoded by Dacet_1153 or Dacet_1522 or MetaCyc_GHC2_1166_MONOMER.
- H2O + D-fructofuranose 1,6-bisphosphate(4-) <=> beta-D-fructofuranose 6-phosphate(2-) + phosphate in the intracellular. D-Fructose-1,6-bisphosphate 1-phosphohydrolase (EC 3.1.3.11), encoded by Dacet_1522 or Dacet_1153 or MetaCyc_GHC2_1535_MONOMER.
- beta-D-fructofuranose 6-phosphate(2-) <=> alpha-D-glucose 6-phosphate(2-) in the intracellular. alpha-D-Glucose 6-phosphate ketol-isomerase (EC 5.3.1.9), encoded by Dacet_1293 or MetaCyc_GHC2_1306_MONOMER.
- alpha-D-glucose 6-phosphate(2-) <=> beta-D-glucose 6-phosphate(2-) in the intracellular. alpha-D-Glucose 6-phosphate ketol-isomerase (EC 5.1.3.15, 5.3.1.9), encoded by Dacet_1293.
- H(+) + AMP + D-fructofuranose 1,6-bisphosphate(4-) <=> ADP + beta-D-fructofuranose 6-phosphate(2-) in the intracellular. ADP:D-fructose-6-phosphate 1-phosphotransferase (EC 2.7.1.146), encoded by Dacet_1153 or Dacet_1522.
- H(+) + 2-deoxy-D-ribofuranose 5-phosphate(2-) + ADP <=> ATP + Deoxyribose in the intracellular. R02750 (EC 2.7.1.15), encoded by Dacet_0214.
- H(+) + 6-phosphonatooxy-D-gluconate + ADP <=> ATP + D-gluconate in the intracellular. ATP:D-Gluconate 6-phosphotransferase (EC 2.7.1.12), encoded by MetaCyc_GHC2_1533_MONOMER.